MetaCyc:glucose and glucose-1-phosphate degradation in an organism or community that the file does not name
Subsystem of Model Exported from COBRA Toolbox (emilpaulitz/PCM), a genome-scale metabolic model of an organism or community that the file does not name. It holds 5 reactions and 1 gene.

1. D-glucono-1,5-lactone lactonohydrolase, EC 3.1.1.17
   H2O, water + D-Glucono-1,5-lactone + 0.447505 prot_standard => D-Gluconic acid  (chloroplast)
   Note: Evidence and GPR from Uniprot or BRENDA

2. Phosphoglucomutase, EC 5.4.2.2
   beta-D-glucose 6-phosphate + 0.0395638 prot_G01504 => Glucose 1-phosphate  (chloroplast)
   Genes: ATSus_1_5G50630

3. Phosphoglucomutase (reversible), EC 5.4.2.2
   Glucose 1-phosphate + 0.11664 prot_G01504 => beta-D-glucose 6-phosphate  (chloroplast)
   Genes: ATSus_1_5G50630

4. alpha-D-glucose 1,6-phosphomutase, EC 5.4.2.2
   2 H+, proton + Glucose 1-phosphate + 0.11664 prot_G01504 => D-Glucose 6-phosphate  (chloroplast)
   Genes: ATSus_1_5G50630

5. alpha-D-glucose 1,6-phosphomutase (reversible), EC 5.4.2.2
   D-Glucose 6-phosphate + 0.0395638 prot_G01504 => 2 H+, proton + Glucose 1-phosphate  (chloroplast)
   Genes: ATSus_1_5G50630